Thiamine metabolism in Streptococcus agalactiae GB00901
Subsystem of AGORA2 Streptococcus agalactiae GB00901, a genome-scale metabolic model of Streptococcus agalactiae GB00901, version 2.01. It holds 10 reactions and 17 genes.

1. tRNA uracil 4-sulfurtransferase (THII)
   Adenylyl-[ThiS protein] + S-sulfanylcysteine-[IscS protein] + NADPH <-> AMP + HS-[IscS protein] + NADP+ + Thiocarboxy-[ThiS protein]  (cytosol)
   Genes: 1154944.3.1406_15.peg

2. thiazole phosphate synthesis (THZPSN)
   ATP + L-cysteine + 1-deoxy-D-xylulose 5-phosphate + L-tyrosine -> 4-Hydroxy-benzyl alcohol + 4-Methyl-5-(2-phosphoethyl)-thiazole + L-alanine + AMP + CO2 + H2O + H+ + Diphosphate  (cytosol)
   Genes: unknown genes and (WP_000863499.1 or WP_000639602.1 or SAG0353_RS121775 or WP_000173340.1) and unknown genes

3. thiamine-phosphate diphosphorylase (TMPPP), EC 2.5.1.3
   2-Methyl-4-amino-5-hydroxymethylpyrimidine diphosphate + 4-Methyl-5-(2-phosphoethyl)-thiazole + H+ -> Diphosphate + Thiamin monophosphate  (cytosol)
   Genes: SAG0353_RS117365

4. thiamine-phosphate kinase (TMPK), EC 2.7.4.16
   ATP + Thiamin monophosphate -> ADP + Thiamine diphosphate  (cytosol)
   Genes: SAG0353_RS115150 or WP_000241520.1

5. Thiamine-phosphate diphosphorylase (TMPPP_1)
   2-Methyl-4-amino-5-hydroxymethylpyrimidine diphosphate + 4-Methyl-5-[2-(phosphonooxy)ethyl]-1,3-thiazole-2-carboxylate + 2 H+ <-> CO2 + Diphosphate + Thiamin monophosphate  (cytosol)
   Genes: 1154944.3.1001_5.peg

6. Thiamin Pyrophosphokinase (Ec 2.7.6.2) (TMDPK)
   ATP + Thiamin -> AMP + H+ + Thiamine diphosphate  (cytosol)
   Genes: SAG0353_RS120875

7. thiaminase (TMN), EC 3.5.99.2
   H2O + Thiamin -> 4-Amino-5-hydroxymethyl-2-methylpyrimidine + 4-Methyl-5-(2-hydroxyethyl)-thiazole + H+  (cytosol)
   Genes: SAG0353_RS0111405 or (SAG0353_RS117565 or WP_001263956.1)

8. hydroxymethylpyrimidine kinase (ATP) (HMPK1), EC 2.7.1.49
   4-Amino-5-hydroxymethyl-2-methylpyrimidine + ATP -> 4-Amino-2-methyl-5-phosphomethylpyrimidine + ADP + H+  (cytosol)
   Genes: SAG0353_RS117375

9. phosphomethylpyrimidine kinase (PMPK), EC 2.7.4.7
   4-Amino-2-methyl-5-phosphomethylpyrimidine + ATP -> 2-Methyl-4-amino-5-hydroxymethylpyrimidine diphosphate + ADP  (cytosol)
   Genes: 1154944.3.999_18.peg

10. hydroxyethylthiazole kinase (HETZK), EC 2.7.1.50
   4-Methyl-5-(2-hydroxyethyl)-thiazole + ATP -> 4-Methyl-5-(2-phosphoethyl)-thiazole + ADP + H+  (cytosol)
   Genes: SAG0353_RS117370 or WP_000280417.1

Genes: SAG0353_RS117370, WP_000280417.1, SAG0353_RS117375, 1154944.3.999_18.peg, 1154944.3.1406_15.peg, WP_000863499.1, WP_000639602.1, SAG0353_RS121775, WP_000173340.1, SAG0353_RS120875, SAG0353_RS0111405, SAG0353_RS117565, WP_001263956.1, SAG0353_RS115150, WP_000241520.1, SAG0353_RS117365, 1154944.3.1001_5.peg